One subsystem of Automatically generated model for Zebrafish-Skin-het - Zebrafish-Skin-het (SimonLammmm/ad-pd-retinoid), a genome-scale metabolic model of an organism or community that the file does not name: 5 reactions.
The model file names no subsystems; reactions are grouped by the subsystem or pathway that their identifiers have in BiGG, VMH, KEGG or MetaCyc, so a group may be only a fragment of its pathway.

- Acetyl-CoA [mitochondrial matrix] + C226coa c [mitochondrial inner membrane] <-> CoA [mitochondrial matrix] + (6Z,9Z,12Z,15Z,18Z,21Z)-3-Oxotetracosahexa-6,9,12,15,18,21-enoyl-CoA [mitochondrial inner membrane]. [mitochondria] (EC 2.3.1.16), no gene assigned.
- Acetyl-CoA [mitochondrial matrix] + C226coa c [mitochondrial inner membrane] <-> CoA [mitochondrial matrix] + (6Z,9Z,12Z,15Z,18Z,21Z)-3-Oxotetracosahexa-6,9,12,15,18,21-enoyl-CoA [mitochondrial inner membrane]. [mitochondrial inner membrane] (EC 2.3.1.16), no gene assigned.
- Acetyl-CoA + Dcsptn1coa c <-> CoA + (6Z,9Z,12Z,15Z,18Z)-3-Oxotetracosapenta-6,9,12,15,18-enoyl-CoA in the mitochondrial matrix. [mitochondria] (EC 2.3.1.16), no gene assigned.
- Acetyl-CoA + Dcsptn1coa c <-> CoA + (6Z,9Z,12Z,15Z,18Z)-3-Oxotetracosapenta-6,9,12,15,18-enoyl-CoA in the mitochondrial matrix. [mitochondrial inner membrane] (EC 2.3.1.16), no gene assigned.
- H2O + Arachidyl-CoA -> CoA + Arachidic acid in the cytoplasm. Icosanoyl-CoA hydrolase [cytosol] (EC 3.1.2.2), no gene assigned.

Subsystem: Biosynthesis of unsaturated fatty acids